Glyoxylate and dicarboxylate metabolism - Helicobacter pylori 83
KEGG pathway hpx00630
Organism: Helicobacter pylori 83 (Prokaryotes > Bacteria > Campylobacterota > Helicobacter)
Derived from the reference map by orthology, which does not show that the pathway is active here.
Class: Metabolism > Carbohydrate metabolism

Reactions
* Acetyl-CoA => Acetoacetyl-CoA. 2 Acetyl-CoA <=> CoA + Acetoacetyl-CoA (R00238, EC 2.3.1.9). Catalysed by acetyl-CoA C-acetyltransferase: HMPREF0462_0751.
* Glycolate + Oxygen <=> Glyoxylate + Hydrogen peroxide (R00475, EC 1.1.3.15). Catalysed by glycolate dehydrogenase FAD-linked subunit: glcD (HMPREF0462_0913).
* Hydrogen peroxide => Oxygen. 2 Hydrogen peroxide <=> Oxygen + 2 H2O (R00009, EC 1.11.1.6). Catalysed by catalase: HMPREF0462_0524, HMPREF0462_0533.
* Glycine => L-Serine. 5,10-Methylenetetrahydrofolate + Glycine + H2O <=> Tetrahydrofolate + L-Serine (R00945, EC 2.1.2.1). Catalysed by glycine hydroxymethyltransferase: glyA (HMPREF0462_0238).
* Acetyl-CoA + Oxaloacetate <=> Citrate. Citrate + CoA <=> Acetyl-CoA + H2O + Oxaloacetate (R00351, EC 2.3.3.1). Catalysed by citrate synthase: gltA (HMPREF0462_1376).
* Citrate <=> cis-Aconitate. Citrate <=> cis-Aconitate + H2O (R01325, EC 4.2.1.3). Catalysed by aconitate hydratase 2 / 2-methylisocitrate dehydratase: acnB (HMPREF0462_0628).
* cis-Aconitate <=> Isocitrate. Isocitrate <=> cis-Aconitate + H2O (R01900, EC 4.2.1.3). Catalysed by aconitate hydratase 2 / 2-methylisocitrate dehydratase: acnB.
* Glycolate => Glyoxylate. Glycolate + Acceptor <=> Glyoxylate + Reduced acceptor (R00476, EC 1.1.99.14). Catalysed by glycolate dehydrogenase FAD-linked subunit: glcD.
* L-Glutamate => L-Glutamine. ATP + L-Glutamate + Ammonia <=> ADP + Orthophosphate + L-Glutamine (R00253, EC 6.3.1.2). Catalysed by glutamine synthetase: glnA (HMPREF0462_0909).
* Acetate => Acetyl-CoA. ATP + Acetate + CoA <=> AMP + Diphosphate + Acetyl-CoA (R00235, EC 6.2.1.1). Catalysed by acetyl-CoA synthetase: acsA (HMPREF0462_0461).
* 4-Hydroxy-2-oxoglutarate <=> Pyruvate + Glyoxylate (R00470, EC 4.1.3.42). Catalysed by 2-dehydro-3-deoxyphosphogluconate aldolase / (4S)-4-hydroxy-2-oxoglutarate aldolase: eda (HMPREF0462_1111).
* N-Formylderivatives => Formate. Formamide + H2O <=> Formate + Ammonia (R00524, EC 3.5.1.49). Catalysed by formamidase: amiF (HMPREF0462_1252).
* N-Formylderivatives => Formate. 10-Formyltetrahydrofolate + H2O <=> Formate + Tetrahydrofolate (R00944, EC 3.5.1.10). Catalysed by formyltetrahydrofolate deformylase: purU (HMPREF0462_1413).
